mevalonate pathway II (archaea) in an organism or community that the file does not name
Subsystem of F_prausnitzii_A2165 (cumbof/muODE), a genome-scale metabolic model of an organism or community that the file does not name. It holds 22 reactions and 1 gene.

1. Succinyl-CoA:acetyl-CoA C-acyltransferase, EC 2.3.1.16, 2.3.1.9
   CoA + 3-Oxoadipyl-CoA → Acetyl-CoA + Succinyl-CoA  (cytosol)
   Genes: CP022479_1_355
   KEGG R00829; MetaNetX MNXR94967

2. Acetyl-CoA:acetyl-CoA C-acetyltransferase, EC 2.3.1.16, 2.3.1.9
   2 Acetyl-CoA ⇌ CoA + Acetoacetyl-CoA  (cytosol)
   Genes: CP022479_1_355
   KEGG R00238; MetaNetX MNXR95194

3. acetyl-CoA:propanoyl-CoA 2-C-acetyltransferase, EC 2.3.1.16, 2.3.1.9
   Acetyl-CoA + Propionyl-CoA ⇌ CoA + 2-Methylacetoacetyl-CoA  (cytosol)
   Genes: CP022479_1_355
   KEGG R00927; MetaNetX MNXR95195

4. butanoyl-CoA:acetyl-CoA C-butanoyltransferase, EC 2.3.1.16, 2.3.1.9
   Acetyl-CoA + Butyryl-CoA ⇌ CoA + 3-Oxohexanoyl-CoA  (cytosol)
   Genes: CP022479_1_355
   KEGG R01177; MetaNetX MNXR95196

5. Octanoyl-CoA:acetyl-CoA C-acyltransferase, EC 2.3.1.16, 2.3.1.9
   Acetyl-CoA + Octanoyl-CoA ⇌ CoA + 3-Oxodecanoyl-CoA  (cytosol)
   Genes: CP022479_1_355
   KEGG R03778; MetaNetX MNXR95198

6. myristoyl-CoA:acetylCoA C-myristoyltransferase, EC 2.3.1.16, 2.3.1.9
   Acetyl-CoA + Myristoyl-CoA ⇌ CoA + 3-Oxopalmitoyl-CoA  (cytosol)
   Genes: CP022479_1_355
   KEGG R03991; MetaNetX MNXR95203

7. Decanoyl-CoA:acetyl-CoA C-acyltransferase, EC 2.3.1.16, 2.3.1.9
   Acetyl-CoA + Decanoyl-CoA ⇌ CoA + 3-Oxododecanoyl-CoA  (cytosol)
   Genes: CP022479_1_355
   KEGG R04742; MetaNetX MNXR95200

8. Hexanoyl-CoA:acetyl-CoA C-acyltransferase, EC 2.3.1.16, 2.3.1.9
   Acetyl-CoA + Hexanoyl-CoA ⇌ CoA + 3-Oxooctanoyl-CoA  (cytosol)
   Genes: CP022479_1_355
   KEGG R04747; MetaNetX MNXR109092

9. rxn03796, EC 2.3.1.16, 2.3.1.9
   CoA + Benzoyl acetyl-CoA ⇌ H+ + Acetyl-CoA + Benzoyl-CoA  (cytosol)
   Genes: CP022479_1_355
   KEGG R05506; MetaNetX MNXR109642

10. Acyl-CoA:acetyl-CoA C-acyltransferase, EC 2.3.1.16, 2.3.1.9
   Acetyl-CoA + Acyl-CoA ⇌ CoA + 3-Oxoacyl-CoA  (cytosol)
   Genes: CP022479_1_355
   KEGG R00391; MetaNetX MNXR100928

11. Lauroyl-CoA:acetyl-CoA C-acyltransferase, EC 2.3.1.16, 2.3.1.9
   Acetyl-CoA + Lauroyl-CoA ⇌ CoA + 3-Oxotetradecanoyl-CoA  (cytosol)
   Genes: CP022479_1_355
   KEGG R03858; MetaNetX MNXR95201

12. rxn07681, EC 2.3.1.16, 2.3.1.9
   Acetyl-CoA + OPC6-CoA ⇌ CoA + 3-Oxo-OPC8-CoA  (cytosol)
   Genes: CP022479_1_355
   KEGG R07891; MetaNetX MNXR111474

13. rxn07685, EC 2.3.1.16, 2.3.1.9
   Acetyl-CoA + OPC4-CoA ⇌ CoA + 3-Oxo-OPC6-CoA  (cytosol)
   Genes: CP022479_1_355
   KEGG R07895; MetaNetX MNXR111478

14. rxn07689, EC 2.3.1.16, 2.3.1.9
   Acetyl-CoA + (+)-7-Isojasmonic acid CoA ⇌ CoA + 3-Oxo-OPC4-CoA  (cytosol)
   Genes: CP022479_1_355
   KEGG R07899; MetaNetX MNXR111482

15. rxn07727, EC 2.3.1.16, 2.3.1.9
   Acetyl-CoA + (4Z,7Z,10Z,13Z,16Z,19Z)-Docosahexaenoyl-CoA ⇌ CoA + (6Z,9Z,12Z,15Z,18Z,21Z)-3-Oxotetracosahexa-6,9,12,15,18,21-enoyl-CoA  (cytosol)
   Genes: CP022479_1_355
   KEGG R07937; MetaNetX MNXR111520

16. rxn07743, EC 2.3.1.16, 2.3.1.9
   Acetyl-CoA + (4Z,7Z,10Z,13Z,16Z)-Docosapentaenoyl-CoA ⇌ CoA + (6Z,9Z,12Z,15Z,18Z)-3-Oxotetracosapenta-6,9,12,15,18-enoyl-CoA  (cytosol)
   Genes: CP022479_1_355
   KEGG R07953; MetaNetX MNXR111536

17. 7-methyl-3-oxo-6-octenoyl-CoA:acetyl-CoA C-acyltransferase, EC 2.3.1.16, 2.3.1.9
   CoA + 7-Methyl-3-oxo-6-octenoyl-CoA ⇌ Acetyl-CoA + 5-Methylhex-4-enoyl-CoA  (cytosol)
   Genes: CP022479_1_355
   KEGG R08091; MetaNetX MNXR111670

18. 3-methylcrotonyl-CoA:acetyl-CoA C-acyltransferase, EC 2.3.1.16, 2.3.1.9
   CoA + 5-Methyl-3-oxo-4-hexenoyl-CoA ⇌ H+ + Acetyl-CoA + Dimethylacryloyl-CoA  (cytosol)
   Genes: CP022479_1_355
   KEGG R08095; MetaNetX MNXR111674

19. Isopentenyl-diphosphate delta3-delta2-isomerase, EC 5.3.3.2
   Isopentenyldiphosphate ⇌ DMAPP  (cytosol)
   KEGG R01123; MetaNetX MNXR100796

20. acetyl-CoA C-acyltransferase, putative / 3-ketoacyl-CoA thiolase, putative, EC 2.3.1.16, 2.3.1.9
   CoA + 3alpha,7alpha-Dihydroxy-5beta-24-oxocholestanoyl-CoA → Propionyl-CoA + Chenodeoxyglycocholoyl-CoA  (cytosol)
   Genes: CP022479_1_355

21. 3-ketoacyl-CoA thiolase, EC 2.3.1.16, 2.3.1.9
   CoA + 3-Oxostearoyl-CoA → H+ + Acetyl-CoA + Palmitoyl-CoA  (cytosol)
   Genes: CP022479_1_355

22. Isopentenyl phosphate isomerase, EC 5.3.3.2
   Isopentenyl phosphate ⇌ DMAP  (cytosol)